One subsystem of TRUNC_050 (petemeng/metagenomics-best-practices), a genome-scale metabolic model of an organism or community that the file does not name: 7 reactions and 2 genes.

- 2-Oxoglutarate + L-Aspartate <=> L-Glutamate + Oxaloacetate in the cytosol. L-Aspartate:2-oxoglutarate aminotransferase (EC 2.6.1.1, 2.6.1.57, 2.6.1.27), encoded by TRUNC_050__k141_49171_5 or TRUNC_050__k141_55353_4.
- 2-Oxoglutarate + L-Phenylalanine <=> L-Glutamate + Phenylpyruvate in the cytosol. L-Phenylalanine:2-oxoglutarate aminotransferase (EC 2.6.1.1, 2.6.1.57, 2.6.1.27), encoded by TRUNC_050__k141_49171_5 or TRUNC_050__k141_55353_4.
- 2-Oxoglutarate + L-Tyrosine <=> L-Glutamate + p-hydroxyphenylpyruvate in the cytosol. L-Tyrosine:2-oxoglutarate aminotransferase (EC 2.6.1.1, 2.6.1.57, 2.6.1.27), encoded by TRUNC_050__k141_49171_5 or TRUNC_050__k141_55353_4.
- 2-Oxoglutarate + L-Cysteine <=> L-Glutamate + Mercaptopyruvate in the cytosol. L-Cysteine:2-oxoglutarate aminotransferase (EC 2.6.1.1, 2.6.1.57, 2.6.1.27), encoded by TRUNC_050__k141_49171_5 or TRUNC_050__k141_55353_4.
- 2-Oxoglutarate + L-Cysteate <=> L-Glutamate + 3-Sulfopyruvate in the cytosol. L-Cysteate:2-oxoglutarate aminotransferase (EC 2.6.1.1, 2.6.1.57, 2.6.1.27), encoded by TRUNC_050__k141_49171_5 or TRUNC_050__k141_55353_4.
- 2-Oxoglutarate + 3-Sulfinoalanine <=> L-Glutamate + 3-Sulfinopyruvate in the cytosol. 3-Sulfino-L-alanine:2-oxoglutarate aminotransferase (EC 2.6.1.1, 2.6.1.57, 2.6.1.27), encoded by TRUNC_050__k141_49171_5 or TRUNC_050__k141_55353_4.
- 2-Oxoglutarate + (2S,4R)-2-amino-4-hydroxypentanedioate <=> L-Glutamate + (2R)-2-hydroxy-4-oxopentanedioate in the cytosol. L-erythro-4-Hydroxyglutamate:2-oxoglutarate aminotransferase (EC 2.6.1.1, 2.6.1.57, 2.6.1.27), encoded by TRUNC_050__k141_49171_5 or TRUNC_050__k141_55353_4.

Subsystem: (R)-cysteate degradation